A KEGG organism pathway
Organism: Listeria monocytogenes FSL R2-561 (Prokaryotes > Bacteria > Bacilli > Listeria)
Genes are placed on KEGG's reference pathway by orthology. The organism may not use every step.

Interactions and regulation (reference wiring, genes placed by orthology)
* LMKG_01190 [cheA] activates LMKG_01191 [cheY] and LMKG_01193 [cheV] by phosphorylation.
* LMKG_01191 [cheY] acts indirectly on the complex of LMKG_01189 [fliN]/LMKG_01184 [fliN]/LMKG_01182 [fliN] + LMKG_01183 [fliM] + LMKG_01167 [fliG].
* The complex of LMKG_01189 [fliN]/LMKG_01184 [fliN]/LMKG_01182 [fliN] + LMKG_01183 [fliM] + LMKG_01167 [fliG] acts indirectly on the complex of LMKG_01197 [motA] + LMKG_01196 [motB].
* LMKG_01200 [cheR] activates and inhibits LMKG_01158 [mcp] by methylation.
* LMKG_01158 [mcp] activates LMKG_01190 [cheA].
* LMKG_01189 [fliN]/LMKG_01184 [fliN]/LMKG_01182 [fliN] inhibits LMKG_01191 [cheY] by dephosphorylation.

Genes
* LMKG_01158: conserved hypothetical protein [K03406]
* LMKG_01190: two-component sensor histidine kinase CheA [K03407; EC 2.7.13.3]
* LMKG_01191: chemotaxis response regulator CheY [K03413]
* LMKG_01193: chemotaxis protein CheV [K03415]
* LMKG_01200: methyl transferase [K00575; EC 2.1.1.80]
* LMKG_01167: flagellar motor switch protein G [K02410]
* LMKG_01183: flagellar motor switch protein FliM [K02416]
* LMKG_01189: flagellar motor switch protein [K02417]
* LMKG_01184: flagellar motor switch protein [K02417]
* LMKG_01182: flagellar motor switch protein [K02417]
* LMKG_01197: flagellar motor rotation protein MotA [K02556]
* LMKG_01196: flagellar motor rotation protein MotB [K02557]

This pathway is Bacterial chemotaxis - Listeria monocytogenes FSL R2-561.
KEGG pathway lmg02030
Class: Cellular Processes > Cell motility

Chemotaxis is the process by which cells sense chemical gradients in their environment and then move towards more favorable conditions. In chemotaxis, events at the receptors control autophosphorylation of the CheA histidine kinase, and the phosphohistidine is the substrate for the response regulator CheY, which catalyzes the transfer of the phosphoryl group to a conserved aspartate. The resulting CheY-P can interact with the switch mechanism in the motor. This interaction causes a change in behavior, such as in direction or speed of rotation of flagella.
